Cardiolipin Biosynthesis CL(i-13:0/i-12:0/i-22:0/a-21:0) (SMP0057175, PW058096)

Organism: Homo sapiens
Category: Disease

Description:
Cardiolipin (CL) is an important component of the inner mitochondrial membrane where it constitutes about 20% of the total lipid composition. It is essential for the optimal function of numerous enzymes that are involved in mitochondrial energy metabolism. (Wikipedia) Cardiolipin biosynthesis occurs mainly in the mitochondria, but there also exists an alternative synthesis route for CDP-diacylglycerol that takes place in the endoplasmic reticulum. This second route may supplement this pathway. All membrane-localized enzymes are coloured dark green in the image. First, dihydroxyacetone phosphate (or glycerone phosphate) from glycolysis is used by the cytosolic enzyme glycerol-3-phosphate dehydrogenase [NAD(+)] to synthesize sn-glycerol 3-phosphate. Second, the mitochondrial outer membrane enzyme glycerol-3-phosphate acyltransferase esterifies an acyl-group to the sn-1 position of sn-glycerol 3-phosphate to form 1-acyl-sn-glycerol 3-phosphate (lysophosphatidic acid or LPA). Third, the enzyme 1-acyl-sn-glycerol-3-phosphate acyltransferase converts LPA into phosphatidic acid (PA or 1,2-diacyl-sn-glycerol 3-phosphate) by esterifying an acyl-group to the sn-2 position of the glycerol backbone. PA is then transferred to the inner mitochondrial membrane to continue cardiolipin synthesis. Fourth, magnesium-dependent phosphatidate cytidylyltransferase catalyzes the conversion of PA into CDP-diacylglycerol. Fifth, CDP-diacylglycerol--glycerol-3-phosphate 3-phosphatidyltransferase synthesizes phosphatidylglycerophosphate (PGP). Sixth, phosphatidylglycerophosphatase and protein-tyrosine phosphatase dephosphorylates PGP to form phosphatidylglycerol (PG). Last, cardiolipin synthase catalyzes the synthesis of cardiolipin by transferring a phosphatidyl group from a second CDP-diacylglycerol to PG. It requires a divalent metal cation cofactor. Newly synthesized cardiolipins undergo remodeling, a process carried out by the enzyme tafazzin. A mutated tafazzin gene disrupts this post-synthetic remodeling and causes Barth syndrome (BTHS), an X-linked human disease (PMID: 16973164). BTHS patients seem to lack acyl specificity and consequently, many potential cardiolipin species can exist (PMID: 16226238).

Proteins:
Phosphatidate cytidylyltransferase 2 (CDS2, O95674); Cardiolipin synthase (CRLS1, Q9UJA2); CDP-diacylglycerol--glycerol-3-phosphate 3-phosphatidyltransferase, mitochondrial (PGS1, Q32NB8); Glycerol-3-phosphate acyltransferase 1, mitochondrial (GPAM, Q9HCL2); Glycerol-3-phosphate dehydrogenase [NAD(+)], cytoplasmic (GPD1, P21695); Phosphatidylglycerophosphatase and protein-tyrosine phosphatase 1 (PTPMT1, Q8WUK0); 1-acyl-sn-glycerol-3-phosphate acyltransferase epsilon (AGPAT5, Q9NUQ2)

Metabolites:
CDP-DG(i-13:0/i-12:0); CDP-DG(i-22:0/a-21:0); CL(i-13:0/i-12:0/i-22:0/a-21:0); Coenzyme A; Cytidine monophosphate; Cytidine triphosphate; Dihydroxyacetone phosphate; Glycerol 3-phosphate; Hydrogen Ion; Isododecanoyl-CoA; Isotridecanoyl-CoA; LPA(i-13:0/0:0); NAD; NADH; PA(i-13:0/i-12:0); PG(i-13:0/i-12:0); PGP(i-13:0/i-12:0); Phosphate; Pyrophosphate; Water

Reactions:
1. NADH + Dihydroxyacetone phosphate + Hydrogen Ion => NAD + Glycerol 3-phosphate; catalysed by Glycerol-3-phosphate dehydrogenase [NAD(+)], cytoplasmic (GPD1)
2. Isotridecanoyl-CoA + Glycerol 3-phosphate => Coenzyme A + LPA(i-13:0/0:0); catalysed by Glycerol-3-phosphate acyltransferase 1, mitochondrial (GPAM)
3. LPA(i-13:0/0:0) + Isododecanoyl-CoA => Coenzyme A + PA(i-13:0/i-12:0); catalysed by 1-acyl-sn-glycerol-3-phosphate acyltransferase epsilon (AGPAT5)
4. Cytidine triphosphate + PA(i-13:0/i-12:0) => CDP-DG(i-13:0/i-12:0) + Pyrophosphate; catalysed by Phosphatidate cytidylyltransferase 2 (CDS2); EC 2.7.7.41
5. CDP-DG(i-13:0/i-12:0) + Glycerol 3-phosphate => Cytidine monophosphate + PGP(i-13:0/i-12:0); catalysed by CDP-diacylglycerol--glycerol-3-phosphate 3-phosphatidyltransferase, mitochondrial (PGS1); EC 2.7.8.5
6. Water + PGP(i-13:0/i-12:0) => PG(i-13:0/i-12:0) + Phosphate; catalysed by Phosphatidylglycerophosphatase and protein-tyrosine phosphatase 1 (PTPMT1)
7. PG(i-13:0/i-12:0) + CDP-DG(i-22:0/a-21:0) => Cytidine monophosphate + CL(i-13:0/i-12:0/i-22:0/a-21:0); catalysed by Cardiolipin synthase (CRLS1)

Linked pathways:
Glycolysis via Dihydroxyacetone phosphate

References:
PMID 16678169, PMID 21173190, PMID 22409430, PMID 18238778, PMID 16460752, PMID 24549054, PMID 7772607, PMID 14702039, PMID 17974005